# Ubiquinone and other terpenoid-quinone biosynthesis - Staphylococcus epidermidis ATCC 12228
KEGG pathway sep00130
Organism: Staphylococcus epidermidis ATCC 12228 (Prokaryotes > Bacteria > Bacilli > Staphylococcus)
Derived from the reference map by orthology, which does not show that the pathway is active here.
Class: Metabolism > Metabolism of cofactors and vitamins

Ubiquinone (UQ), also called coenzyme Q, and plastoquinone (PQ) are electron carriers in oxidative phosphorylation and photosynthesis, respectively. The quinoid nucleus of ubiquinone is derived from the shikimate pathway; 4-hydroxybenzoate is directly formed from chorismate in bacteria, while it can be formed from either chorismate or tyrosine in yeast. The following biosynthesis of terpenoid moiety involves reactions of prenylation, decarboxylation, and three hydroxylations alternating with three methylations. The order of these reactions are somewhat different between bacteria and yeast. Phylloquinone (vitamin K1), menaquinone (vitamin K2), and tocopherol (vitamin E) are fat-soluble vitamins. Phylloquinone is a compound present in all photosynthetic plants serving as a cofactor for photosystem I-mediated electron transport. Menaquinone is an obligatory component of the electron-transfer pathway in bacteria.

## Menaquinone biosynthesis, chorismate (+ polyprenyl-PP) => menaquinol (module M00116, complete in this genome)
Step 1: Chorismate <=> Isochorismate (R01717, EC 5.4.4.2). Catalysed by menaquinone-specific isochorismate synthase: SE_0743.
Step 2: Isochorismate => 2-Succinyl-5-enolpyruvyl-6-hydroxy-3-cyclohexene-1-carboxylate. Isochorismate + 2-Oxoglutarate <=> 2-Succinyl-5-enolpyruvyl-6-hydroxy-3-cyclohexene-1-carboxylate + CO2 (R08165, EC 2.2.1.9). Catalysed by 2-succinyl-5-enolpyruvyl-6-hydroxy-3-cyclohexene-1-carboxylate synthase: SE_0744.
Step 3: 2-Succinyl-5-enolpyruvyl-6-hydroxy-3-cyclohexene-1-carboxylate => (1R,6R)-6-Hydroxy-2-succinylcyclohexa-2,4-diene-1-carboxylate. 2-Succinyl-5-enolpyruvyl-6-hydroxy-3-cyclohexene-1-carboxylate <=> (1R,6R)-6-Hydroxy-2-succinylcyclohexa-2,4-diene-1-carboxylate + Pyruvate (R08166, EC 4.2.99.20). Catalysed by 2-succinyl-6-hydroxy-2,4-cyclohexadiene-1-carboxylate synthase: SE_0745.
Step 4: (1R,6R)-6-Hydroxy-2-succinylcyclohexa-2,4-diene-1-carboxylate => 2-Succinylbenzoate. 2-Succinylbenzoate + H2O <=> (1R,6R)-6-Hydroxy-2-succinylcyclohexa-2,4-diene-1-carboxylate (R04031, EC 4.2.1.113). Catalysed by o-succinylbenzoate synthase: SE_1463.
Step 5: 2-Succinylbenzoate => 2-Succinylbenzoyl-CoA. ATP + 2-Succinylbenzoate + CoA <=> AMP + Diphosphate + 2-Succinylbenzoyl-CoA (R04030, EC 6.2.1.26). Catalysed by o-succinylbenzoate---CoA ligase: SE_1464.
Step 6: 2-Succinylbenzoyl-CoA <=> 1,4-Dihydroxy-2-naphthoyl-CoA. 2-Succinylbenzoyl-CoA <=> 1,4-Dihydroxy-2-naphthoyl-CoA + H2O (R07263, EC 4.1.3.36). Catalysed by naphthoate synthase: SE_0746.
Step 7: 1,4-Dihydroxy-2-naphthoyl-CoA => 1,4-Dihydroxy-2-naphthoate. 1,4-Dihydroxy-2-naphthoyl-CoA + H2O <=> 1,4-Dihydroxy-2-naphthoate + CoA (R07262, EC 3.1.2.28). Catalysed by 1,4-dihydroxy-2-naphthoyl-CoA hydrolase: SE_0638.
Step 8: 1,4-Dihydroxy-2-naphthoate + all-trans-Polyprenyl diphosphate => Demethylmenaquinol. all-trans-Polyprenyl diphosphate + 1,4-Dihydroxy-2-naphthoate <=> Demethylmenaquinol + Diphosphate + CO2 (R10757, EC 2.5.1.74). Catalysed by 1,4-dihydroxy-2-naphthoate polyprenyltransferase: SE_0741.
Step 9: Demethylmenaquinol => Menaquinol. Demethylmenaquinol + S-Adenosyl-L-methionine <=> Menaquinol + S-Adenosyl-L-homocysteine (R09736, EC 2.1.1.163). Catalysed by demethylmenaquinone methyltransferase / 2-methoxy-6-polyprenyl-1,4-benzoquinol methylase: SE_1158.

## Further reactions
- 2-Methoxy-6-all-trans-polyprenyl-1,4-benzoquinol => 5-Methoxy-2-methyl-3-(all-trans-polyprenyl)benzene-1,4-diol. S-Adenosyl-L-methionine + 2-Methoxy-6-all-trans-polyprenyl-1,4-benzoquinol <=> S-Adenosyl-L-homocysteine + 5-Methoxy-2-methyl-3-(all-trans-polyprenyl)benzene-1,4-diol (R09737, EC 2.1.1.201). Catalysed by demethylmenaquinone methyltransferase / 2-methoxy-6-polyprenyl-1,4-benzoquinol methylase: SE_1158.
- 2-Polyprenyl-6-methoxy-1,4-benzoquinone + S-Adenosyl-L-methionine <=> 2-Polyprenyl-3-methyl-6-methoxy-1,4-benzoquinone + S-Adenosyl-L-homocysteine (R08774). Catalysed by demethylmenaquinone methyltransferase / 2-methoxy-6-polyprenyl-1,4-benzoquinol methylase: SE_1158.

## Modules complete in this genome
- Menaquinone biosynthesis, chorismate (+ polyprenyl-PP) => menaquinol (M00116)
